One subsystem of AGORA2 Enterococcus faecalis B1719, a genome-scale metabolic model of Enterococcus faecalis B1719, version 2.01: 4 reactions and 5 genes.

reaction | equation | compartment | EC | gene rule | PMID
Dimethylallyltranstransferase | Dimethylallyl diphosphate + Isopentenyl diphosphate → Geranyl diphosphate + Diphosphate | cytosol | 2.5.1.1 | S9I_RS08755 and unknown genes | -
Geranyltranstransferase | Geranyl diphosphate + Isopentenyl diphosphate → Farnesyl diphosphate + Diphosphate | cytosol | 2.5.1.10 | S9I_RS08755 and unknown genes | -
Farnesyltranstransferase | Farnesyl diphosphate + Isopentenyl diphosphate → 2-trans,6-trans,10-trans-geranylgeranyl diphosphate(3-) + Diphosphate | cytosol | 2.5.1.29 | (S9I_RS13995 or S9I_RS19605) or S9I_RS19600 | -
Farnesyltranstransferase (Trans, Trans, Cis-Geranylgeranyl Diphosphate-Generating) | Farnesyl diphosphate + Isopentenyl diphosphate → Diphosphate + trans,trans,cis-Geranylgeranyl diphosphate | cytosol | 2.5.1.- | S9I_RS15855 | -

Subsystem: Cholesterol metabolism